One subsystem of AGORA2 Enterococcus faecalis TX1337RF, a genome-scale metabolic model of Enterococcus faecalis TX1337RF, version 2.01: 12 reactions and 12 genes.

- N-acetyl-D-glucosamine + ATP => N-acetyl-D-glucosamine 6-phosphate(2-) + ADP + H+ in the cytosol. N-Acetylglucosamine Kinase (EC 2.7.1.59), no gene assigned. Rhea 17420; KEGG R01201; MetaNetX MNXR95249.
- N-acetyl-D-glucosamine 6-phosphate(2-) + H2O => Acetate + D-Glucosamine 6-phosphate in the cytosol. N-Acetylglucosamine-6-Phosphate Deacetylase (EC 3.5.1.25), encoded by HMPREF1345_RS15855. Rhea 22939; KEGG R02059; MetaNetX MNXR95528.
- D-Glucosamine 6-phosphate + H2O => D-Fructose 6-phosphate + Ammonium in the cytosol. Glucosamine-6-Phosphate Deaminase (EC 3.5.99.6), encoded by HMPREF1345_RS09725. Rhea 12175; KEGG R00765; MetaNetX MNXR99905.
- D-Fructose 6-phosphate + L-glutamine => D-Glucosamine 6-phosphate + L-glutamate in the cytosol. Glutamine-Fructose-6-Phosphate Transaminase (EC 2.6.1.16), encoded by 1134802.3.515.peg. MetaNetX MNXR100107.
- N-acetyl-D-mannosamine 6-phosphate(2-) <=> N-acetyl-D-glucosamine 6-phosphate(2-) in the cytosol. N-acetylmannosamine 6-phosphate epimerase (EC 5.1.3.9), encoded by HMPREF1345_RS14130. MetaNetX MNXR81674.
- N-Acetyl-D-glucosamine 1-phosphate + H+ + UTP => Diphosphate + UDP-N-acetyl-alpha-D-glucosamine(2-) in the cytosol. UDP-N-Acetylglucosamine Diphosphorylase (EC 2.7.7.23), encoded by 1134802.3.484_5_4.peg. MetaNetX MNXR105033.
- UDP-N-acetyl-alpha-D-glucosamine(2-) <=> UDP-N-acetyl-D-mannosamine in the cytosol. UDP-N-acetylglucosamine 2-epimerase (EC 5.1.3.14), encoded by HMPREF1345_RS14860. MetaNetX MNXR55976.
- UDP-N-acetyl-D-mannosamine + Undecaprenyl diphospho N-acetyl-glucosamine <=> N-Acetyl-beta-D-mannosaminyl-1,4-N-acetyl-D- glucosaminyldiphosphoundecaprenol + H+ + UDP in the cytosol. beta-1,4-N-acetylmannosaminyltransferase (EC 2.4.1.187), no gene assigned. MetaNetX MNXR71097.
- H2O + UDP-N-acetyl-alpha-D-glucosamine(2-) <=> N-acetyl-D-mannosamine + H+ + UDP in the cytosol. UDP-N-acetyl-D-glucosamine 2-epimerase (Hydrolysis) (EC 3.2.1.183, 5.1.3.14, 5.1.3.7), encoded by HMPREF1345_RS14860. KEGG R00414; MetaNetX MNXR105025.
- N-acetyl-D-mannosamine + ATP => N-acetyl-D-mannosamine 6-phosphate(2-) + ADP + H+ in the cytosol. N-Acetyl-D-Mannosamine Kinase (EC 2.7.1.60), encoded by HMPREF1345_RS04950. Rhea 25256; KEGG R02705; MetaNetX MNXR95805.
- UDP-N-acetyl-alpha-D-glucosamine(2-) <=> UDP-N-acetyl-D-galactosamine(2-) in the cytosol. UDP-N-Acetylglucosamine 4-Epimerase (EC 5.1.3.7), encoded by HMPREF1345_RS14840 or HMPREF1345_RS07320 or HMPREF1345_RS15470. MetaNetX MNXR55978.
- Phosphoenolpyruvate + UDP-N-acetyl-alpha-D-glucosamine(2-) <=> phosphate + UDP-N-acetyl-3-O-(1-carboxyvinyl)-D-glucosamine in the cytosol. UDP-N-acetylglucosamine 1-carboxyvinyltransferase (EC 2.5.1.7), encoded by HMPREF1345_RS06400 or HMPREF1345_RS04935. MetaNetX MNXR55980.

Subsystem: Aminosugar metabolism